mevalonate pathway III (archaea) in Streptococcus macedonicus
Subsystem of 59310.0 (lanl/friendlyNets), a genome-scale metabolic model of Streptococcus macedonicus. It holds 3 reactions.
The model file names no subsystems; reactions are grouped by the subsystem or pathway that their identifiers have in BiGG, VMH, KEGG or MetaCyc, so a group may be only a fragment of its pathway.

1. rxn43975_c0, EC 2.7.1.185
   ATP + Mevalonic acid => (3R)-5-hydroxy-3-methyl-3-(phosphonatooxy)pentanoate + ADP + H+  (cytosol)

2. (R)-mevalonate 3-phosphate 5-hosphotransferase (rxn42732_c0), EC 2.7.1.186
   ATP + (3R)-5-hydroxy-3-methyl-3-(phosphonatooxy)pentanoate => (3R)-3-methyl-3,5-bis(phosphonatooxy)pentanoate + ADP + H+  (cytosol)

3. rxn41263_c0, EC 4.1.1.110
   H+ + (3R)-3-methyl-3,5-bis(phosphonatooxy)pentanoate => Isopentenyl phosphate + Phosphate + CO2  (cytosol)